A KEGG organism pathway
Organism: Escherichia coli NA114 (UPEC) (Prokaryotes > Bacteria > Enterobacteria > Escherichia)
Derived from the reference map by orthology, which does not show that the pathway is active here.

[Genes]
- rnc (ECNA114_2640): Ribonuclease III [K03685; EC 3.1.26.3]
- orn (ECNA114_4381): 3'-to-5' oligoribonuclease [K13288; EC 3.1.-.-]

Name of this pathway: Ribosome biogenesis in eukaryotes - Escherichia coli NA114 (UPEC)
KEGG pathway ena03008
Class: Genetic Information Processing > Translation
